One subsystem of SRR9222422.asm1 (Gibbons-Lab/2021_microbiome_course_data), a genome-scale metabolic model of an organism or community that the file does not name: 51 reactions and 22 genes.
The model file names no subsystems; reactions are grouped by the subsystem or pathway that their identifiers have in BiGG, VMH, KEGG or MetaCyc, so a group may be only a fragment of its pathway.

- AMP + Inorganic triphosphate <-> ADP + Diphosphate in the cytosol. Adenylate kinase (Inorganic triphosphate) (EC 2.7.4.3), encoded by k79_87_56.
- AMP + Inorganic triphosphate <-> ADP + Diphosphate in the cytosol. Adenylate kinase (Inorganic triphosphate), encoded by k79_87_56.
- 5-amino-1-(5-phospho-D-ribosyl)imidazole + ATP + Bicarbonate -> 5-amino-1-(5-phospho-D-ribosyl)imidazole-4-carboxylate + ADP + H+ + Phosphate in the cytosol. NCAIR synthetase and NCAIR mutase, encoded by k79_84_10 and k79_84_11.
- L-Aspartate + Carbamoyl phosphate -> N-Carbamoyl-L-aspartate + H+ + Phosphate in the cytosol. Aspartate carbamoyltransferase, encoded by k79_31_25.
- ATP + Pyridoxamine -> ADP + Pyridoxamine 5'-phosphate + H+ in the cytosol. ATP pyridoxal 5'-phosphotransferase, encoded by k79_92_23.
- Cytidine + DTTP <-> CMP + DTDP + H+ in the cytosol. DTTP cytidine 5'-phosphotransferase, encoded by k79_103_19.
- DTTP + NAD+ <-> DTDP + NADP+ + H+ in the cytosol. NAD kinase dTTP, encoded by k79_110_69.
- CMP + H2O + H+ -> Ammonium + UMP in the cytosol. CMP deaminase (EC 3.5.4.12), encoded by k79_45_7 or k79_61_4.
- ATP + Ammonium + UTP -> ADP + CTP + 2 H+ + Phosphate in the cytosol. CTP synthase  NH3 (EC 6.3.4.2), encoded by k79_33_39.
- ATP + Cytidine -> ADP + CMP + H+ in the cytosol. Cytidine kinase (ATP), encoded by k79_103_19.
- Cytidine + GTP -> CMP + GDP + H+ in the cytosol. Cytidine kinase (GTP), encoded by k79_103_19.
- Cytidine + DGTP <-> CMP + DGDP + H+ in the cytosol. Cytidylate kinase (dCMP,dGTP), encoded by k79_103_19.
- Cytidine + DATP -> CMP + DADP + H+ in the cytosol. DATP cytidine 5'-phosphotransferase, encoded by k79_103_19.
- ATP + Deoxyadenosine -> ADP + DAMP + H+ in the cytosol. Deoxyadenosine kinase, encoded by k79_61_1 or k79_61_2.
- DATP + Uridine -> DADP + UMP + H+ in the cytosol. DATP uridine 5'-phosphotransferase, encoded by k79_103_19.
- Cytidine + DCTP -> CMP + DCDP + H+ in the cytosol. DCTP cytidine 5'-phosphotransferase, encoded by k79_103_19.
- ATP + Deoxyguanosine -> ADP + DGMP + H+ in the cytosol. ATP deoxyguanosine 5'-phosphotransferase, encoded by k79_61_1 or k79_61_2.
- DGTP + Uridine -> DGDP + UMP + H+ in the cytosol. DGTP uridine 5'-phosphotransferase, encoded by k79_103_19.
- (S)-Dihydroorotate + NAD+ -> H+ + NADH + Orotate in the cytosol. Dihydoorotic acid dehydrogenase NAD, encoded by k79_31_29 and k79_31_30.
- ATP + Deoxyribose -> 2-Deoxy-D-ribose 5-phosphate + ADP + H+ in the cytosol. Deoxyribokinase, encoded by k79_71_15.
- DTTP + Uridine -> DTDP + UMP + H+ in the cytosol. DTTP uridine 5'-phosphotransferase, encoded by k79_103_19.
- Cytidine + DUTP -> CMP + DUDP + H+ in the cytosol. DUTP cytidine 5'-phosphotransferase, encoded by k79_103_19.
- DUTP + Uridine -> DUDP + UMP + H+ in the cytosol. DUTP uridine 5'-phosphotransferase, encoded by k79_103_19.
- ATP + L-Glutamate + TRNA (Glu) -> AMP + L-Glutamyl-tRNA(Glu) + Diphosphate in the cytosol. Glutamyl-tRNA synthetase, encoded by k79_87_10.
- 5-Methylcytosine + H2O + H+ -> Ammonium + Thymine in the cytosol. 5-Methylcytosine aminohydrolase (EC 3.5.4.1), encoded by k79_61_4.
- DITP(4-) + H2O -> DIMP C10H12N4O7P + Diphosphate + H+ in the cytosol. Nucleoside triphosphate pyrophosphorylase (ditp), encoded by k79_68_14.
- H2O + XTP -> Diphosphate + Xanthosine 5'-phosphate + H+ in the cytosol. Nucleoside triphosphate pyrophosphorylase (xtp), encoded by k79_68_14.
- DGTP + H2O -> DGMP + Diphosphate + H+ in the cytosol. Nucleoside triphosphate pyrophosphorylase (dgtp), encoded by k79_68_14.
- GTP + H2O -> GMP + Diphosphate + H+ in the cytosol. Nucleoside triphosphate pyrophosphorylase (gtp), encoded by k79_68_14.
- H2O + UTP -> Diphosphate + UMP + H+ in the cytosol. Nucleoside triphosphate pyrophosphorylase (utp), encoded by k79_68_14.
- H2O + ITP -> IMP + Diphosphate + H+ in the cytosol. Nucleoside triphosphate pyrophosphorylase (itp), encoded by k79_68_14.
- Adenosine + Phosphate <-> Adenine + Alpha-D-Ribose 1-phosphate in the cytosol. Purine-nucleoside phosphorylase (Adenosine), encoded by k79_101_61.
- Deoxyadenosine + Phosphate <-> 2-Deoxy-D-ribose 1-phosphate + Adenine in the cytosol. Purine-nucleoside phosphorylase (Deoxyadenosine), encoded by k79_101_61.
- Deoxyuridine + Phosphate <-> 2-Deoxy-D-ribose 1-phosphate + Uracil in the cytosol. Deoxyuridine phosphorylase, encoded by k79_101_48 or k79_101_61.
- Deoxyguanosine + Phosphate <-> 2-Deoxy-D-ribose 1-phosphate + Guanine in the cytosol. Purine-nucleoside phosphorylase (Deoxyguanosine), encoded by k79_101_61.
- Deoxyinosine + Phosphate <-> 2-Deoxy-D-ribose 1-phosphate + Hypoxanthine in the cytosol. Purine-nucleoside phosphorylase (Deoxyinosine), encoded by k79_101_61.
- Inosine + Phosphate <-> Hypoxanthine + Alpha-D-Ribose 1-phosphate in the cytosol. Purine-nucleoside phosphorylase (Inosine), encoded by k79_101_61.
- Phosphate + Xanthosine <-> Alpha-D-Ribose 1-phosphate + Xanthine in the cytosol. Purine-nucleoside phosphorylase (Xanthosine), encoded by k79_101_61.
- Cytidine + Phosphate <-> Cytosine + Alpha-D-Ribose 1-phosphate in the cytosol. Pyrimidine-nucleoside phosphorylase (cytosine), encoded by k79_101_48.
- Guanosine + Phosphate -> Guanine + Alpha-D-Ribose 1-phosphate in the cytosol. Purine-nucleoside phosphorylase (Guanosine), encoded by k79_101_61.
- Phosphate + Uridine -> Alpha-D-Ribose 1-phosphate + Uracil in the cytosol. Pyrimidine-nucleoside phosphorylase (uracil), encoded by k79_101_48.
- ATP + Thymidine -> ADP + DTMP + H+ in the cytosol. Thymidine kinase (ATP:thymidine), encoded by k79_31_64.
- Cytidine + UTP -> CMP + UDP + H+ in the cytosol. UTP cytidine 5'-phosphotransferase, encoded by k79_103_19.
- DCTP + Uridine -> DCDP + UMP + H+ in the cytosol. DCTP uridine 5'-phosphotransferase, encoded by k79_103_19.
- Uridine + UTP -> UDP + UMP + H+ in the cytosol. UTP uridine 5'-phosphotransferase, encoded by k79_103_19.
- ATP + Uridine -> ADP + UMP + H+ in the cytosol. Uridine kinase (ATP:Uridine), encoded by k79_103_19.
- GTP + Uridine -> GDP + UMP + H+ in the cytosol. Uridine kinase (GTP:Uridine), encoded by k79_103_19.
- ITP + Uridine -> IDP + UMP + H+ in the cytosol. Uridine kinase (ITP:Uridine), encoded by k79_103_19.
- Cytidine + ITP -> CMP + IDP + H+ in the cytosol. ITP cytidine 5'-phosphotransferase, encoded by k79_101_30.
- ATP + Deoxyuridine -> ADP + DUMP + H+ in the cytosol. Deoxyuridine kinase (ATP:Deoxyuridine), encoded by k79_31_64.
- DUMP + H2O -> Deoxyuridine + Phosphate in the cytosol. 5'-nucleotidase (dUMP), encoded by k79_10_11 or k79_31_64.

Subsystem: Nucleotide Metabolism